One subsystem of AGORA2 Streptococcus sanguinis SK355, a genome-scale metabolic model of Streptococcus sanguinis SK355, version 2.01: 3 reactions and 3 genes.

reaction | equation | compartment | EC | gene rule | PMID
2-Isopentenyl-diphosphate:ATP delta2-isopentenyltransferase | ATP + Dimethylallyl diphosphate + proton <-> Isopentenyladenosine-5-triphosphate + Diphosphate | cytosol | - | WP_002928931.1 or HMPREF9389_RS07465 | -
O-Acetyl-L-serine acetate-lyase (adding N6-substituted adenine) | O-Acetyl-L-serine + trans-Zeatin <-> Acetate + proton + Lupinate | cytosol | - | WP_002929505.1 | -
2-Isopentenyl-diphosphate:ADP delta2-isopentenyltransferase | ADP + Dimethylallyl diphosphate + proton <-> Isopnetenyladenosine-5-diphosphate + Diphosphate | cytosol | - | WP_002928931.1 or HMPREF9389_RS07465 | -

Genes: WP_002928931.1, HMPREF9389_RS07465, WP_002929505.1

Subsystem: Zeatin biosynthesis